# Cardiolipin Biosynthesis CL(i-13:0/a-13:0/i-18:0/a-15:0)[rac] (SMP0589661)

Organism: Rattus norvegicus
Category: Metabolite Pathway / Metabolic
Propagated by homology from SMP0357700

## Description
Cardiolipin (CL) is an important component of the inner mitochondrial membrane where it constitutes about 20% of the total lipid composition. It is essential for the optimal function of numerous enzymes that are involved in mitochondrial energy metabolism (Wikipedia). Cardiolipin biosynthesis occurs mainly in the mitochondria, but there also exists an alternative synthesis route for CDP-diacylglycerol that takes place in the endoplasmic reticulum. This second route may supplement this pathway. All membrane-localized enzymes are coloured dark green in the image. First, dihydroxyacetone phosphate (or glycerone phosphate) from glycolysis is used by the cytosolic enzyme glycerol-3-phosphate dehydrogenase [NAD(+)] to synthesize sn-glycerol 3-phosphate. Second, the mitochondrial outer membrane enzyme glycerol-3-phosphate acyltransferase esterifies an acyl-group to the sn-1 position of sn-glycerol 3-phosphate to form 1-acyl-sn-glycerol 3-phosphate (lysophosphatidic acid or LPA). Third, the enzyme 1-acyl-sn-glycerol-3-phosphate acyltransferase converts LPA into phosphatidic acid (PA or 1,2-diacyl-sn-glycerol 3-phosphate) by esterifying an acyl-group to the sn-2 position of the glycerol backbone. PA is then transferred to the inner mitochondrial membrane to continue cardiolipin synthesis. Fourth, magnesium-dependent phosphatidate cytidylyltransferase catalyzes the conversion of PA into CDP-diacylglycerol. Fifth, CDP-diacylglycerol--glycerol-3-phosphate 3-phosphatidyltransferase synthesizes phosphatidylglycerophosphate (PGP). Sixth, phosphatidylglycerophosphatase and protein-tyrosine phosphatase dephosphorylates PGP to form phosphatidylglycerol (PG). Last, cardiolipin synthase catalyzes the synthesis of cardiolipin by transferring a phosphatidyl group from a second CDP-diacylglycerol to PG. It requires a divalent metal cation cofactor.

## References
PMID 15057822, PMID 22673903, PMID 15489334, PMID 15632090